Genome-scale model of Yarrowia lipolytica W29 (yhong075-sketch/iyali26_gem): Transport, vacuole
Organism: Yarrowia lipolytica
29 reactions and 17 genes.

reaction | equation | compartment | EC | gene rule | PMID
R853: glutathione transport | glutathione [cytoplasm] → glutathione [vacuole] | several | 7.4.2.10 | COBRAProtein774 or YALI1_D31719g or YALI1_A20558g or YALI1_A17289g or YALI1_C25190g or COBRAProtein773 or YALI1_F39426g or COBRAProtein601 or YALI1_F15961g | - Closed in the default model.
R859: glycogen vacuolar 'transport' via autophagy | glycogen [cytoplasm] → glycogen [vacuole] | several | - | - | - Closed in the default model.
R1138: glucose transport, vacuolar | D-glucose [cytoplasm] → D-glucose [vacuole] | several | - | - | - Closed in the default model.
R1297: phosphate transport | phosphate [cytoplasm] → phosphate [vacuole] | several | - | - | - Closed in the default model.
R1349: trehalose vacuolar transport | trehalose [cytoplasm] → trehalose [vacuole] | several | - | - | - Closed in the default model.
R1363: water diffusion | H2O [cytoplasm] → H2O [vacuole] | several | - | - | - Closed in the default model.
R2033: Ala-Gly transport via proton antiport | Ala-Gly [cytoplasm] ⇌ Ala-Gly [vacuole] | several | - | - | -
R2035: L-alanine transport (vacuole) | L-alanine [cytoplasm] ⇌ L-alanine [vacuole] | several | - | - | -
R869: L-asparagine transport | L-asparagine [cytoplasm] + H+_p+1 [vacuole] → H+_p+1 [cytoplasm] + L-asparagine [vacuole] | several | - | YALI1_F37658g | - Closed in the default model.
R870: L-aspartate transport | H+_p+1 [vacuole] + L-asparagine [vacuole] → H+_p+1 [cytoplasm] + L-asparagine [cytoplasm] | several | - | COBRAProtein791 | - Closed in the default model.
R1163: H+ diffusion | H+_p+1 [cytoplasm] → H+_p+1 [vacuole] | several | - | - | - Closed in the default model.
R871: L-aspartate transport | H+_p+1 [vacuole] + L-aspartate [vacuole] → H+_p+1 [cytoplasm] + L-aspartate [cytoplasm] | several | - | YALI1_D14670g | - Closed in the default model.
R2020: Gly-Asp transport via proton antiport | H+_p+1 [cytoplasm] + Gly-Asp [cytoplasm] ⇌ H+_p+1 [vacuole] + Gly-Asp [vacuole] | several | - | - | -
R876: L-glutamate transport | H+_p+1 [vacuole] + L-glutamate [vacuole] → H+_p+1 [cytoplasm] + L-glutamate [cytoplasm] | several | - | YALI1_D14670g | - Closed in the default model.
R2028: Gly-glu transport via proton antiport | H+_p+1 [cytoplasm] + Gly_Glu [cytoplasm] ⇌ H+_p+1 [vacuole] + Gly_Glu [vacuole] | several | - | - | -
R878: L-glutamine transport | L-glutamine [cytoplasm] + H+_p+1 [vacuole] → H+_p+1 [cytoplasm] + L-glutamine [vacuole] | several | - | YALI1_F37658g | - Closed in the default model.
R879: L-glutamine transport | H+_p+1 [vacuole] + L-glutamine [vacuole] → H+_p+1 [cytoplasm] + L-glutamine [cytoplasm] | several | - | COBRAProtein791 | - Closed in the default model.
R2030: Glycine transport (vacuole) | H+_p+1 [cytoplasm] + L-glycine [cytoplasm] ⇌ H+_p+1 [vacuole] + L-glycine [vacuole] | several | - | - | -
R882: L-isoleucine transport | L-isoleucine [cytoplasm] + H+_p+1 [vacuole] → H+_p+1 [cytoplasm] + L-isoleucine [vacuole] | several | - | YALI1_F37658g | -
R883: L-isoleucine transport | H+_p+1 [vacuole] + L-isoleucine [vacuole] → H+_p+1 [cytoplasm] + L-isoleucine [cytoplasm] | several | - | COBRAProtein795 or COBRAProtein791 | - Closed in the default model.
R2040: proline transport (vacuole) | H+_p+1 [cytoplasm] + L-proline [cytoplasm] ⇌ H+_p+1 [vacuole] + L-proline [vacuole] | several | - | - | -
R887: L-leucine transport, vacuoluar | L-leucine [cytoplasm] + H+_p+1 [vacuole] → H+_p+1 [cytoplasm] + L-leucine [vacuole] | several | - | YALI1_F37658g | - Closed in the default model.
R888: L-leucine transport, vacuoluar | H+_p+1 [vacuole] + L-leucine [vacuole] → H+_p+1 [cytoplasm] + L-leucine [cytoplasm] | several | - | COBRAProtein791 or COBRAProtein795 | - Closed in the default model.
R897: L-tyrosine transport | L-tyrosine [cytoplasm] + H+_p+1 [vacuole] → H+_p+1 [cytoplasm] + L-tyrosine [vacuole] | several | - | YALI1_E21478g or YALI1_F37658g | - Closed in the default model.
R898: L-tyrosine transport | H+_p+1 [vacuole] + L-tyrosine [vacuole] → H+_p+1 [cytoplasm] + L-tyrosine [cytoplasm] | several | - | COBRAProtein791 or COBRAProtein795 | - Closed in the default model.
R918: putrescine transport | putrescine [cytoplasm] + H+_p+1 [vacuole] → H+_p+1 [cytoplasm] + putrescine [vacuole] | several | - | YALI1_A15624g or YALI1_F10342g | - Closed in the default model.
R925: spermidine transport | spermidine [cytoplasm] + H+_p+1 [vacuole] → H+_p+1 [cytoplasm] + spermidine [vacuole] | several | - | YALI1_A15624g or YALI1_F10342g | - Closed in the default model.
R927: spermine transport | spermine [cytoplasm] + H+_p+1 [vacuole] → H+_p+1 [cytoplasm] + spermine [vacuole] | several | - | YALI1_B27564g or YALI1_A15624g or YALI1_F10342g | - Closed in the default model.
R2029: cytosol nonspecific dipeptidase | H2O + Gly_Glu → L-glutamate + L-glycine | vacuole | - | - | -